# Microbial metabolism in diverse environments - Gordonia jinghuaiqii (part 1 of 2)
KEGG pathway gji01120
Organism: Gordonia jinghuaiqii (Prokaryotes > Bacteria > Actinomycetota > Gordonia)
Derived from the reference map by orthology, which does not show that the pathway is active here.
Class: Pathway map

Pentose phosphate pathway (Pentose phosphate cycle) (module M00004, complete in this genome)
(1) beta-D-Glucose 6-phosphate <=> D-Glucono-1,5-lactone 6-phosphate. beta-D-Glucose 6-phosphate + NADP+ <=> D-Glucono-1,5-lactone 6-phosphate + NADPH + H+ (R02736, EC 1.1.1.363, 1.1.1.49). Catalysed by glucose-6-phosphate 1-dehydrogenase: H1R19_11450. Alternatively: beta-D-Glucose 6-phosphate + NAD+ <=> D-Glucono-1,5-lactone 6-phosphate + NADH + H+ (R10907, EC 1.1.1.363). Catalysed by glucose-6-phosphate 1-dehydrogenase: H1R19_11450.
(2) D-Glucono-1,5-lactone 6-phosphate <=> 6-Phospho-D-gluconate. D-Glucono-1,5-lactone 6-phosphate + H2O <=> 6-Phospho-D-gluconate (R02035, EC 3.1.1.31). Catalysed by 6-phosphogluconolactonase: pgl (H1R19_11440).
(3) 6-Phospho-D-gluconate <=> D-Ribulose 5-phosphate. 6-Phospho-D-gluconate + NADP+ <=> D-Ribulose 5-phosphate + CO2 + NADPH + H+ (R01528, EC 1.1.1.44). Catalysed by 6-phosphogluconate dehydrogenase: gndA (H1R19_13250). Alternatively: 6-Phospho-D-gluconate + NAD+ <=> D-Ribulose 5-phosphate + CO2 + NADH + H+ (R10221, EC 1.1.1.343). Catalysed by 6-phosphogluconate dehydrogenase: gndA.
(4) D-Ribulose 5-phosphate <=> D-Xylulose 5-phosphate (R01529, EC 5.1.3.1). Catalysed by ribulose-phosphate 3-epimerase: rpe (H1R19_11365).
(5) From the product of step 3: D-Ribulose 5-phosphate <=> D-Ribose 5-phosphate. D-Ribose 5-phosphate <=> D-Ribulose 5-phosphate (R01056, EC 5.3.1.6). Catalysed by ribose 5-phosphate isomerase B: H1R19_09795.
(6) D-Ribose 5-phosphate + D-Xylulose 5-phosphate <=> Sedoheptulose 7-phosphate + D-Glyceraldehyde 3-phosphate. Sedoheptulose 7-phosphate + D-Glyceraldehyde 3-phosphate <=> D-Ribose 5-phosphate + D-Xylulose 5-phosphate (R01641, EC 2.2.1.1). Catalysed by transketolase: H1R19_11460.
(7) Sedoheptulose 7-phosphate + D-Glyceraldehyde 3-phosphate <=> D-Erythrose 4-phosphate + D-Fructose 6-phosphate (R08575, EC 2.2.1.2). Catalysed by transaldolase: tal (H1R19_11455).
(8) D-Erythrose 4-phosphate + D-Xylulose 5-phosphate <=> D-Fructose 6-phosphate + D-Glyceraldehyde 3-phosphate. D-Fructose 6-phosphate + D-Glyceraldehyde 3-phosphate <=> D-Erythrose 4-phosphate + D-Xylulose 5-phosphate (R01067, EC 2.2.1.1). Catalysed by transketolase: H1R19_11460.
(9) D-Fructose 6-phosphate <=> alpha-D-Glucose 6-phosphate. alpha-D-Glucose 6-phosphate <=> D-Fructose 6-phosphate (R13199, EC 5.3.1.9). Catalysed by glucose-6-phosphate isomerase: pgi (H1R19_06545).
(10) alpha-D-Glucose 6-phosphate <=> beta-D-Glucose 6-phosphate (R02739, EC 5.1.3.15, 5.3.1.9). Catalysed by glucose-6-phosphate 1-epimerase: H1R19_22330; glucose-6-phosphate isomerase: pgi.

Ectoine biosynthesis, aspartate => ectoine (module M00033, complete in this genome)
(1) L-Aspartate <=> 4-Phospho-L-aspartate. ATP + L-Aspartate <=> ADP + 4-Phospho-L-aspartate (R00480, EC 2.7.2.4). Catalysed by aspartate kinase: H1R19_02065.
(2) 4-Phospho-L-aspartate <=> L-Aspartate 4-semialdehyde. L-Aspartate 4-semialdehyde + Orthophosphate + NADP+ <=> 4-Phospho-L-aspartate + NADPH + H+ (R02291, EC 1.2.1.11). Catalysed by aspartate-semialdehyde dehydrogenase: H1R19_02070.
(3) L-Aspartate 4-semialdehyde <=> L-2,4-Diaminobutanoate. L-Glutamate + L-Aspartate 4-semialdehyde <=> 2-Oxoglutarate + L-2,4-Diaminobutanoate (R06977, EC 2.6.1.76). Catalysed by diaminobutyrate-2-oxoglutarate transaminase: ectB (H1R19_09935).
(4) L-2,4-Diaminobutanoate <=> N(gamma)-Acetyldiaminobutyrate. L-2,4-Diaminobutanoate + Acetyl-CoA <=> N(gamma)-Acetyldiaminobutyrate + CoA (R06978, EC 2.3.1.178). Catalysed by L-2,4-diaminobutyric acid acetyltransferase: ectA (H1R19_09940).
(5) N(gamma)-Acetyldiaminobutyrate <=> Ectoine. N(gamma)-Acetyldiaminobutyrate <=> H2O + Ectoine (R06979, EC 4.2.1.108). Catalysed by L-ectoine synthase: H1R19_09930.

Assimilatory sulfate reduction, sulfate => H2S (module M00176, complete in this genome)
(1) Sulfate <=> Adenylyl sulfate. ATP + Sulfate <=> Diphosphate + Adenylyl sulfate (R00529, EC 2.7.7.4). Catalysed by bifunctional enzyme CysN/CysC: cysC (H1R19_04120); sulfate adenylyltransferase subunit 1: H1R19_15375; sulfate adenylyltransferase subunit 2: cysD (H1R19_04115), H1R19_15370.
(2) Adenylyl sulfate <=> 3'-Phosphoadenylyl sulfate. ATP + Adenylyl sulfate <=> ADP + 3'-Phosphoadenylyl sulfate (R00509, EC 2.7.1.25). Catalysed by bifunctional enzyme CysN/CysC: cysC.
(3) 3'-Phosphoadenylyl sulfate <=> Sulfite. Thioredoxin + 3'-Phosphoadenylyl sulfate <=> Thioredoxin disulfide + Sulfite + Adenosine 3',5'-bisphosphate (R02021, EC 1.8.4.8). Catalysed by phosphoadenosine phosphosulfate reductase: H1R19_15365.
(4) Sulfite <=> Hydrogen sulfide. Hydrogen sulfide + 3 NADP+ + 3 H2O <=> Sulfite + 3 NADPH + 3 H+ (R00858, EC 1.8.1.2). Catalysed by sulfite reductase (NADPH) flavoprotein alpha-component: H1R19_06890, H1R19_09235. Alternatively: Hydrogen sulfide + 6 Oxidized ferredoxin + 3 H2O <=> Sulfite + 6 Reduced ferredoxin + 6 H+ (R00859, EC 1.8.7.1). Catalysed by sulfite reductase (ferredoxin): H1R19_15360.

Dissimilatory nitrate reduction, nitrate => ammonia (module M00530, complete in this genome)
(1) Nitrate <=> Nitrite. Nitrite + Acceptor + H2O <=> Nitrate + Reduced acceptor (R00798, EC 1.7.99.-). Catalysed by nitrate reductase / nitrite oxidoreductase, alpha subunit: H1R19_17550; nitrate reductase / nitrite oxidoreductase, beta subunit: narH (H1R19_17555); nitrate reductase gamma subunit: narI (H1R19_17565). Alternatively: Nitrate + Hydroquinone <=> Nitrite + Quinone + H2O (R09497, EC 1.7.5.1). Catalysed by nitrate reductase / nitrite oxidoreductase, alpha subunit: H1R19_17550; nitrate reductase / nitrite oxidoreductase, beta subunit: narH; nitrate reductase gamma subunit: narI.
(2) Nitrite <=> Ammonia. Ammonia + 3 NAD+ + 2 H2O <=> Nitrite + 3 NADH + 3 H+ (R00787, EC 1.7.1.15, 1.7.1.4). Catalysed by nitrite reductase (NADH) large subunit: nirB (H1R19_16895); nitrite reductase (NADH) small subunit: H1R19_16890; nitrite reductase [NAD(P)H] small subunit: H1R19_06880; nitrite reductase [NAD(P)H] large subunit: H1R19_06875.

Phosphate acetyltransferase-acetate kinase pathway, acetyl-CoA => acetate (module M00579, complete in this genome)
(1) Acetyl-CoA <=> Acetyl phosphate. Acetyl-CoA + Orthophosphate <=> CoA + Acetyl phosphate (R00230, EC 2.3.1.8). Catalysed by phosphate acetyltransferase: pta (H1R19_20955).
(2) Acetyl phosphate <=> Acetate. ATP + Acetate <=> ADP + Acetyl phosphate (R00315, EC 2.7.2.1). Catalysed by acetate kinase: H1R19_20950.

Reductive pentose phosphate cycle (Calvin cycle) (module M00165, partly present)
(1) CO2 + D-Ribulose 1,5-bisphosphate <=> 3-Phospho-D-glycerate. Reaction R00024. No gene is listed for this step.
(2) 3-Phospho-D-glycerate <=> 3-Phospho-D-glyceroyl phosphate. ATP + 3-Phospho-D-glycerate <=> ADP + 3-Phospho-D-glyceroyl phosphate (R01512, EC 2.7.2.3). Catalysed by phosphoglycerate kinase: H1R19_11420.
(3) 3-Phospho-D-glyceroyl phosphate <=> D-Glyceraldehyde 3-phosphate. D-Glyceraldehyde 3-phosphate + Orthophosphate + NAD+ <=> 3-Phospho-D-glyceroyl phosphate + NADH + H+ (R01061, EC 1.2.1.12). Catalysed by glyceraldehyde 3-phosphate dehydrogenase (phosphorylating): gap (H1R19_11415).
(4) D-Glyceraldehyde 3-phosphate <=> Glycerone phosphate (R01015, EC 5.3.1.1). Catalysed by triosephosphate isomerase (TIM): H1R19_11425.
(5) D-Glyceraldehyde 3-phosphate + Glycerone phosphate <=> D-Fructose 1,6-bisphosphate. D-Fructose 1,6-bisphosphate <=> Glycerone phosphate + D-Glyceraldehyde 3-phosphate (R01068, EC 4.1.2.13). Catalysed by fructose-bisphosphate aldolase, class II: fbaA (H1R19_19345).
(6) D-Fructose 1,6-bisphosphate <=> D-Fructose 6-phosphate. D-Fructose 1,6-bisphosphate + H2O <=> D-Fructose 6-phosphate + Orthophosphate (R00762, EC 3.1.3.11). Catalysed by fructose-1,6-bisphosphatase II: glpX (H1R19_08055).
(7) D-Fructose 6-phosphate + D-Glyceraldehyde 3-phosphate <=> D-Erythrose 4-phosphate + D-Xylulose 5-phosphate. Reaction R01067 (H1R19_11460), as in step 8 of module M00004.
(8) D-Erythrose 4-phosphate + Glycerone phosphate <=> Sedoheptulose 1,7-bisphosphate. Sedoheptulose 1,7-bisphosphate <=> Glycerone phosphate + D-Erythrose 4-phosphate (R01829, EC 4.1.2.13). Catalysed by fructose-bisphosphate aldolase, class II: fbaA.
(9) From the product of step 7: D-Erythrose 4-phosphate + D-Fructose 6-phosphate <=> Sedoheptulose 7-phosphate + D-Glyceraldehyde 3-phosphate. Reaction R08575 (tal), as in step 7 of module M00004.
(10) From the product of step 8: Sedoheptulose 1,7-bisphosphate <=> Sedoheptulose 7-phosphate. Reaction R01845. No gene is listed for this step.
(11) Sedoheptulose 7-phosphate + D-Glyceraldehyde 3-phosphate <=> D-Ribose 5-phosphate + D-Xylulose 5-phosphate. Reaction R01641 (H1R19_11460), as in step 6 of module M00004.
(12) D-Ribose 5-phosphate <=> D-Ribulose 5-phosphate. Reaction R01056 (H1R19_09795), as in step 5 of module M00004.
(13) From the product of step 11: D-Xylulose 5-phosphate <=> D-Ribulose 5-phosphate. Reaction R01529 (rpe), as in step 4 of module M00004.
(14) D-Ribulose 5-phosphate <=> D-Ribulose 1,5-bisphosphate. Reaction R01523. No gene is listed for this step.

Reductive citrate cycle (Arnon-Buchanan cycle) (module M00173, partly present)
(1) Acetyl-CoA <=> Pyruvate. Reaction R01196 or R10866. No gene is listed for this step.
(2) Pyruvate <=> Phosphoenolpyruvate. ATP + Pyruvate + H2O <=> AMP + Phosphoenolpyruvate + Orthophosphate (R00199, EC 2.7.9.2). Catalysed by pyruvate, water dikinase: ppsA (H1R19_05250). Alternatively: ATP + Pyruvate + Orthophosphate <=> AMP + Phosphoenolpyruvate + Diphosphate (R00206, EC 2.7.9.1). Catalysed by pyruvate, orthophosphate dikinase: H1R19_05625, H1R19_12325.
(3) Phosphoenolpyruvate <=> Oxaloacetate. Orthophosphate + Oxaloacetate <=> H2O + Phosphoenolpyruvate + CO2 (R00345, EC 4.1.1.31). Catalysed by phosphoenolpyruvate carboxylase: ppc (H1R19_11435).
Alternative to steps 2-3: Pyruvate <=> Oxaloacetate. ATP + Pyruvate + HCO3- <=> ADP + Orthophosphate + Oxaloacetate (R00344, EC 6.4.1.1). Catalysed by pyruvate carboxylase: H1R19_03220, H1R19_08790.
(4) Oxaloacetate <=> (S)-Malate. Reaction R00342. No gene is listed for this step.
(5) (S)-Malate <=> Fumarate. (S)-Malate <=> Fumarate + H2O (R01082, EC 4.2.1.2). Catalysed by fumarate hydratase, class I: H1R19_08050; fumarate hydratase, class II: H1R19_08045.
(6) Fumarate <=> Succinate. Quinone + Succinate <=> Hydroquinone + Fumarate (R02164, EC 1.3.5.1). Catalysed by succinate dehydrogenase flavoprotein subunit: H1R19_08595, H1R19_13975; succinate dehydrogenase iron-sulfur subunit: H1R19_08590, H1R19_13970; succinate dehydrogenase cytochrome b subunit: sdhC (H1R19_08605); succinate dehydrogenase membrane anchor subunit: H1R19_08600.
(7) Succinate <=> Succinyl-CoA. ATP + Succinate + CoA <=> ADP + Orthophosphate + Succinyl-CoA (R00405, EC 6.2.1.5). Catalysed by succinyl-CoA synthetase alpha subunit: sucD (H1R19_06580); succinyl-CoA synthetase beta subunit: sucC (H1R19_06575).
(8) Succinyl-CoA <=> 2-Oxoglutarate. Reaction R01197. No gene is listed for this step.
(9) 2-Oxoglutarate <=> Isocitrate. Isocitrate + NADP+ <=> 2-Oxoglutarate + CO2 + NADPH + H+ (R00267, EC 1.1.1.42). Catalysed by isocitrate dehydrogenase: H1R19_19515.
(10) Isocitrate <=> cis-Aconitate. Isocitrate <=> cis-Aconitate + H2O (R01900, EC 4.2.1.3). Catalysed by aconitate hydratase A / 2-methylisocitrate dehydratase: H1R19_11565.
(11) cis-Aconitate <=> Citrate. Citrate <=> cis-Aconitate + H2O (R01325, EC 4.2.1.3). Catalysed by aconitate hydratase A / 2-methylisocitrate dehydratase: H1R19_11565.
(12) Citrate <=> (3S)-Citryl-CoA. Reaction R01322. No gene is listed for this step.
(13) (3S)-Citryl-CoA <=> Oxaloacetate + Acetyl-CoA. Reaction R00354. No gene is listed for this step.

F420 biosynthesis, archaea (module M00378, partly present)
(1) 5-Amino-6-(1-D-ribitylamino)uracil <=> 5-Amino-5-(4-hydroxybenzyl)-6-(D-ribitylimino)-5,6-dihydrouracil. 5-Amino-6-(1-D-ribitylamino)uracil + L-Tyrosine + S-Adenosyl-L-methionine <=> 5-Amino-5-(4-hydroxybenzyl)-6-(D-ribitylimino)-5,6-dihydrouracil + Iminoglycine + L-Methionine + 5'-Deoxyadenosine (R12161, EC 2.5.1.147). Catalysed by FO synthase: cofG (H1R19_16160), H1R19_16170.
(2) 5-Amino-5-(4-hydroxybenzyl)-6-(D-ribitylimino)-5,6-dihydrouracil <=> 7,8-Didemethyl-8-hydroxy-5-deazariboflavin. 5-Amino-5-(4-hydroxybenzyl)-6-(D-ribitylimino)-5,6-dihydrouracil + S-Adenosyl-L-methionine <=> 7,8-Didemethyl-8-hydroxy-5-deazariboflavin + Ammonia + L-Methionine + 5'-Deoxyadenosine (R12162, EC 4.3.1.32). Catalysed by FO synthase: cofG, H1R19_16170.
(3) New starting compound: (2S)-2-Phospholactate <=> (2S)-Lactyl-2-diphospho-5'-guanosine. (2S)-2-Phospholactate + GTP <=> (2S)-Lactyl-2-diphospho-5'-guanosine + Diphosphate (R09397, EC 2.7.7.68). Catalysed by 2-phospho-L-lactate/phosphoenolpyruvate guanylyltransferase: H1R19_15585.
(4) (2S)-Lactyl-2-diphospho-5'-guanosine + 7,8-Didemethyl-8-hydroxy-5-deazariboflavin <=> Coenzyme F420-0. 7,8-Didemethyl-8-hydroxy-5-deazariboflavin + (2S)-Lactyl-2-diphospho-5'-guanosine <=> Coenzyme F420-0 + GMP (R09398, EC 2.7.8.28). Catalysed by LPPG:FO 2-phospho-L-lactate transferase: H1R19_16010.
(5) Coenzyme F420-0 <=> Coenzyme F420-1. Coenzyme F420-0 + GTP + L-Glutamate <=> Coenzyme F420-1 + GDP + Orthophosphate (R09399, EC 6.3.2.31). Catalysed by dehydro coenzyme F420 reductase / coenzyme F420-0:L-glutamate ligase / coenzyme F420-1:gamma-L-glutamate ligase: H1R19_16015.
(6) Coenzyme F420-1 <=> Coenzyme F420. Coenzyme F420-1 + GTP + L-Glutamate <=> Coenzyme F420 + GDP + Orthophosphate (R09400, EC 6.3.2.34). Catalysed by dehydro coenzyme F420 reductase / coenzyme F420-0:L-glutamate ligase / coenzyme F420-1:gamma-L-glutamate ligase: H1R19_16015.

Benzoate degradation, benzoate => catechol / methylbenzoate => methylcatechol (module M00551, partly present)
(1) Benzoate <=> (1R,6S)-1,6-Dihydroxycyclohexa-2,4-diene-1-carboxylate. Benzoate + NADH + H+ + Oxygen <=> (1R,6S)-1,6-Dihydroxycyclohexa-2,4-diene-1-carboxylate + NAD+ (R05621, EC 1.14.12.10). Catalysed by benzoate/toluate 1,2-dioxygenase subunit alpha: benA (H1R19_19990); benzoate/toluate 1,2-dioxygenase subunit beta: benB (H1R19_19995); benzoate/toluate 1,2-dioxygenase reductase component: H1R19_20000.
(2) (1R,6S)-1,6-Dihydroxycyclohexa-2,4-diene-1-carboxylate <=> Catechol. Reaction R00813. No gene is listed for this step.
(3) New starting compound: Toluate <=> cis-1,2-Dihydroxy-4-methylcyclohexa-3,5-diene-1-carboxylate. Toluate + Oxygen + NADH + H+ <=> cis-1,2-Dihydroxy-4-methylcyclohexa-3,5-diene-1-carboxylate + NAD+ (R05290, EC 1.14.12.-). Catalysed by benzoate/toluate 1,2-dioxygenase subunit alpha: benA; benzoate/toluate 1,2-dioxygenase subunit beta: benB; benzoate/toluate 1,2-dioxygenase reductase component: H1R19_20000.
(4) cis-1,2-Dihydroxy-4-methylcyclohexa-3,5-diene-1-carboxylate <=> 4-Methylcatechol. Reaction R05292. No gene is listed for this step.
(5) New starting compound: o-Toluate <=> 1,2-Dihydroxy-6-methylcyclohexa-3,5-dienecarboxylate. o-Toluate + Oxygen + NADH + H+ <=> 1,2-Dihydroxy-6-methylcyclohexa-3,5-dienecarboxylate + NAD+ (R05428, EC 1.14.12.-). Catalysed by benzoate/toluate 1,2-dioxygenase subunit alpha: benA; benzoate/toluate 1,2-dioxygenase subunit beta: benB; benzoate/toluate 1,2-dioxygenase reductase component: H1R19_20000.
(6) 1,2-Dihydroxy-6-methylcyclohexa-3,5-dienecarboxylate <=> 2,3-Dihydroxytoluene. Reaction R05314. No gene is listed for this step.
(7) New starting compound: m-Methylbenzoate <=> 1,6-Dihydroxy-5-methylcyclohexa-2,4-dienecarboxylate. m-Methylbenzoate + NADH + Oxygen + H+ <=> 1,6-Dihydroxy-5-methylcyclohexa-2,4-dienecarboxylate + NAD+ (R05665, EC 1.14.12.-). Catalysed by benzoate/toluate 1,2-dioxygenase subunit alpha: benA; benzoate/toluate 1,2-dioxygenase subunit beta: benB; benzoate/toluate 1,2-dioxygenase reductase component: H1R19_20000.
(8) 1,6-Dihydroxy-5-methylcyclohexa-2,4-dienecarboxylate <=> 2,3-Dihydroxytoluene. Reaction R05309. No gene is listed for this step.

Catechol ortho-cleavage, catechol => 3-oxoadipate (module M00568, partly present)
(1) Catechol <=> cis,cis-Muconate. Catechol + Oxygen <=> cis,cis-Muconate (R00817, EC 1.13.11.1). Catalysed by catechol 1,2-dioxygenase: catA (H1R19_07495), catA (H1R19_19975).
(2) cis,cis-Muconate <=> (S)-5-Oxo-2,5-dihydrofuran-2-acetate. Reaction R06989. No gene is listed for this step.
(3) (S)-5-Oxo-2,5-dihydrofuran-2-acetate <=> 2-Oxo-2,3-dihydrofuran-5-acetate (R06990, EC 5.3.3.4). Catalysed by muconolactone D-isomerase: catC (H1R19_19970).
(4) 2-Oxo-2,3-dihydrofuran-5-acetate <=> 3-Oxoadipate. 2-Oxo-2,3-dihydrofuran-5-acetate + H2O <=> 3-Oxoadipate (R02991, EC 3.1.1.24). Catalysed by 3-oxoadipate enol-lactonase: pcaD (H1R19_20020); 3-oxoadipate enol-lactonase / 4-carboxymuconolactone decarboxylase: pcaC (H1R19_00985).

Further reactions
Acetyl-CoA <=> Malonyl-CoA. ATP + Acetyl-CoA + HCO3- <=> ADP + Orthophosphate + Malonyl-CoA (R00742, EC 6.4.1.2). Catalysed by acetyl-CoA carboxylase, biotin carboxylase subunit: H1R19_05065; acetyl-CoA carboxylase biotin carboxyl carrier protein: H1R19_16970; acetyl-CoA/propionyl-CoA/long-chain acyl-CoA carboxylase, biotin carboxylase, biotin carboxyl carrier protein: H1R19_08890; acetyl-CoA/propionyl-CoA carboxylase carboxyl transferase subunit: H1R19_15120.
3-Hydroxypropionyl-CoA <=> Propenoyl-CoA. 3-Hydroxypropionyl-CoA <=> Propenoyl-CoA + H2O (R03045, EC 4.2.1.17). Catalysed by enoyl-CoA hydratase: H1R19_03865, H1R19_15870, H1R19_20035; 3-hydroxyacyl-CoA dehydrogenase / enoyl-CoA hydratase / 3-hydroxybutyryl-CoA epimerase: H1R19_21450.
Propenoyl-CoA <=> Propanoyl-CoA. Propanoyl-CoA + NADP+ <=> Propenoyl-CoA + NADPH + H+ (R00919, EC 1.3.1.-). Catalysed by acrylyl-CoA reductase (NADPH): H1R19_00460, H1R19_20275.
Propanoyl-CoA <=> (S)-Methylmalonyl-CoA. ATP + Propanoyl-CoA + HCO3- <=> ADP + Orthophosphate + (S)-Methylmalonyl-CoA (R01859, EC 6.4.1.3). Catalysed by acetyl-CoA/propionyl-CoA/long-chain acyl-CoA carboxylase, biotin carboxylase, biotin carboxyl carrier protein: H1R19_08890; acetyl-CoA/propionyl-CoA carboxylase carboxyl transferase subunit: H1R19_15120; propionyl-CoA/long-chain acyl-CoA carboxylase carboxyl transferase subunit: H1R19_08925; acyl-CoA carboxylase epsilon subunit: H1R19_08920.
(S)-Methylmalonyl-CoA <=> (R)-Methylmalonyl-CoA. (R)-Methylmalonyl-CoA <=> (S)-Methylmalonyl-CoA (R02765, EC 5.1.99.1). Catalysed by methylmalonyl-CoA/ethylmalonyl-CoA epimerase: mce (H1R19_09400).
(R)-Methylmalonyl-CoA <=> Succinyl-CoA (R00833, EC 5.4.99.2). Catalysed by methylmalonyl-CoA mutase: H1R19_11645, scpA (H1R19_11650).
2-Methylfumaryl-CoA <=> 3-Methylfumaryl-CoA (R09283, EC 5.4.1.3). Catalysed by 2-methylfumaryl-CoA isomerase: H1R19_20085.
Crotonoyl-CoA <=> (S)-3-Hydroxybutanoyl-CoA. (S)-3-Hydroxybutanoyl-CoA <=> Crotonoyl-CoA + H2O (R03026, EC 4.2.1.17). Catalysed by enoyl-CoA hydratase: H1R19_03865, H1R19_15870, H1R19_20035; 3-hydroxyacyl-CoA dehydrogenase / enoyl-CoA hydratase / 3-hydroxybutyryl-CoA epimerase: H1R19_21450.
(S)-3-Hydroxybutanoyl-CoA <=> Acetoacetyl-CoA. (S)-3-Hydroxybutanoyl-CoA + NAD+ <=> Acetoacetyl-CoA + NADH + H+ (R01975, EC 1.1.1.35). Catalysed by 3-hydroxyacyl-CoA dehydrogenase / enoyl-CoA hydratase / 3-hydroxybutyryl-CoA epimerase: H1R19_21450; 3-hydroxyacyl-CoA dehydrogenase: H1R19_07015.
Acetoacetyl-CoA <=> Acetyl-CoA. 2 Acetyl-CoA <=> CoA + Acetoacetyl-CoA (R00238, EC 2.3.1.16, 2.3.1.9). Catalysed by acetyl-CoA C-acetyltransferase: H1R19_00105, H1R19_01460, H1R19_02830, H1R19_05760, H1R19_07395, H1R19_07855, H1R19_09405, H1R19_16270, H1R19_18785, H1R19_19250, H1R19_20025, H1R19_20225, H1R19_21095, H1R19_21455; acetyl-CoA acyltransferase: H1R19_02000, H1R19_05740, H1R19_06305, H1R19_07345, H1R19_18805, H1R19_18900, H1R19_19870, H1R19_19925.
2-Hydroxymuconate <=> gamma-Oxalocrotonate (R03966, EC 5.3.2.6). Catalysed by 4-oxalocrotonate tautomerase: H1R19_14235.
2-Hydroxy-2,4-pentadienoate <=> 4-Hydroxy-2-oxopentanoate. 2-Hydroxy-2,4-pentadienoate + H2O <=> 4-Hydroxy-2-oxopentanoate (R02601, EC 4.2.1.80). Catalysed by 2-keto-4-pentenoate hydratase: H1R19_03990, H1R19_16285.
4-Hydroxy-2-oxopentanoate <=> Pyruvate + Acetaldehyde. Acetaldehyde + Pyruvate <=> 4-Hydroxy-2-oxopentanoate (R00750, EC 4.1.3.39). Catalysed by 4-hydroxy 2-oxovalerate aldolase: dmpG (H1R19_04000), dmpG (H1R19_16275).
Acetaldehyde <=> Acetyl-CoA. Acetaldehyde + CoA + NAD+ <=> Acetyl-CoA + NADH + H+ (R00228, EC 1.2.1.10). Catalysed by acetaldehyde dehydrogenase: H1R19_03995, H1R19_16280.
2-Hydroxy-5-methyl-cis,cis-muconate <=> 2-Oxo-5-methyl-cis-muconate (R05389, EC 5.3.2.6). Catalysed by 4-oxalocrotonate tautomerase: H1R19_14235.
(2S)-Ethylmalonyl-CoA <=> (2R)-Ethylmalonyl-CoA (R09979, EC 5.1.99.1). Catalysed by methylmalonyl-CoA/ethylmalonyl-CoA epimerase: mce.
Oxaloacetate + Acetyl-CoA <=> Citrate. Citrate + CoA <=> Acetyl-CoA + H2O + Oxaloacetate (R00351, EC 2.3.3.1). Catalysed by citrate synthase: H1R19_06090, H1R19_06150.
Isocitrate <=> Oxalosuccinate. Isocitrate + NADP+ <=> Oxalosuccinate + NADPH + H+ (R01899, EC 1.1.1.42). Catalysed by isocitrate dehydrogenase: H1R19_19515.
Oxalosuccinate <=> 2-Oxoglutarate. Oxalosuccinate <=> 2-Oxoglutarate + CO2 (R00268, EC 1.1.1.42). Catalysed by isocitrate dehydrogenase: H1R19_19515.
2-Oxoglutarate <=> L-Glutamate. L-Glutamate + NADP+ + H2O <=> 2-Oxoglutarate + Ammonia + NADPH + H+ (R00248, EC 1.4.1.13, 1.4.1.4). Catalysed by glutamate dehydrogenase (NADP+): gdhA (H1R19_13020); glutamate synthase (NADPH) large chain: gltB (H1R19_00590), gltB (H1R19_14200); glutamate synthase (NADPH) small chain: H1R19_00595, H1R19_14195.
5-Oxopentanoate <=> Glutarate. 5-Oxopentanoate + NAD+ + H2O <=> Glutarate + NADH + H+ (R02401, EC 1.2.1.20). Catalysed by succinate-semialdehyde dehydrogenase / glutarate-semialdehyde dehydrogenase: H1R19_00635, H1R19_04645, H1R19_05005, H1R19_12990, H1R19_19415, H1R19_21170.
Glutaryl-CoA <=> Crotonoyl-CoA. Glutaryl-CoA + Electron-transferring flavoprotein <=> Crotonoyl-CoA + Reduced electron-transferring flavoprotein + CO2 (R02488, EC 1.3.8.6). Catalysed by glutaryl-CoA dehydrogenase: H1R19_20165.
Glycine <=> L-Serine. 5,10-Methylenetetrahydrofolate + Glycine + H2O <=> Tetrahydrofolate + L-Serine (R00945, EC 2.1.2.1). Catalysed by glycine hydroxymethyltransferase: H1R19_08000, H1R19_09260.
D-Glycerate <=> 2-Phospho-D-glycerate. D-Glycerate + ATP <=> 2-Phospho-D-glycerate + ADP (R08572, EC 2.7.1.165). Catalysed by glycerate 2-kinase: H1R19_14800.
2-Phospho-D-glycerate <=> Phosphoenolpyruvate. 2-Phospho-D-glycerate <=> Phosphoenolpyruvate + H2O (R00658, EC 4.2.1.11). Catalysed by enolase 1/2/3: eno (H1R19_07625).
trans-Cinnamate <=> cis-3-(3-Carboxyethenyl)-3,5-cyclohexadiene-1,2-diol. trans-Cinnamate + Oxygen + NADH + H+ <=> cis-3-(3-Carboxyethenyl)-3,5-cyclohexadiene-1,2-diol + NAD+ (R06783, EC 1.14.12.19). Catalysed by 3-phenylpropionate/trans-cinnamate dioxygenase ferredoxin reductase component: H1R19_03835, H1R19_22225.
2-(1,2-Epoxy-1,2-dihydrophenyl)acetyl-CoA <=> 2-Oxepin-2(3H)-ylideneacetyl-CoA (R09837, EC 5.3.3.18). Catalysed by 2-(1,2-epoxy-1,2-dihydrophenyl)acetyl-CoA isomerase: H1R19_00115, H1R19_15550, H1R19_19840.
3-Oxo-5,6-dehydrosuberyl-CoA <=> 5-Carboxy-2-pentenoyl-CoA. 3-Oxo-5,6-dehydrosuberyl-CoA + CoA <=> 5-Carboxy-2-pentenoyl-CoA + Acetyl-CoA (R09839, EC 2.3.1.223). Catalysed by 2-(1,2-epoxy-1,2-dihydrophenyl)acetyl-CoA isomerase: H1R19_00115, H1R19_15550, H1R19_19840.
5-Carboxy-2-pentenoyl-CoA <=> (3S)-3-Hydroxyadipyl-CoA. 5-Carboxy-2-pentenoyl-CoA + H2O <=> (3S)-3-Hydroxyadipyl-CoA (R06942, EC 4.2.1.17). Catalysed by enoyl-CoA hydratase: H1R19_03865, H1R19_15870, H1R19_20035; 3-hydroxyacyl-CoA dehydrogenase / enoyl-CoA hydratase / 3-hydroxybutyryl-CoA epimerase: H1R19_21450.
(3S)-3-Hydroxyadipyl-CoA <=> 3-Oxoadipyl-CoA. (3S)-3-Hydroxyadipyl-CoA + NAD+ <=> 3-Oxoadipyl-CoA + NADH + H+ (R06941, EC 1.1.1.157, 1.1.1.35). Catalysed by 3-hydroxybutyryl-CoA dehydrogenase: H1R19_03290, H1R19_03675, H1R19_19385; 3-hydroxyacyl-CoA dehydrogenase / enoyl-CoA hydratase / 3-hydroxybutyryl-CoA epimerase: H1R19_21450.
3-Oxoadipyl-CoA <=> Succinyl-CoA. Succinyl-CoA + Acetyl-CoA <=> CoA + 3-Oxoadipyl-CoA (R00829, EC 2.3.1.16). Catalysed by acetyl-CoA acyltransferase: H1R19_02000, H1R19_05740, H1R19_06305, H1R19_07345, H1R19_18805, H1R19_18900, H1R19_19870, H1R19_19925.
5,10-Methylenetetrahydromethanopterin <=> 5-Methyl-5,6,7,8-tetrahydromethanopterin. 5,10-Methylenetetrahydromethanopterin + Reduced coenzyme F420 <=> 5-Methyl-5,6,7,8-tetrahydromethanopterin + Coenzyme F420 (R04464, EC 1.5.98.2). Catalysed by 5,10-methylenetetrahydromethanopterin reductase: H1R19_18105.
Acetate <=> Acetyl-CoA. ATP + Acetate + CoA <=> AMP + Diphosphate + Acetyl-CoA (R00235, EC 6.2.1.1). Catalysed by acetyl-CoA synthetase: H1R19_00485, H1R19_01470, acs (H1R19_02240).
10-Formyltetrahydrofolate <=> 5,10-Methenyltetrahydrofolate. 5,10-Methenyltetrahydrofolate + H2O <=> 10-Formyltetrahydrofolate + H+ (R01655, EC 3.5.4.9). Catalysed by methylenetetrahydrofolate dehydrogenase (NADP+) / methenyltetrahydrofolate cyclohydrolase: H1R19_08420.
5,10-Methenyltetrahydrofolate <=> 5,10-Methylenetetrahydrofolate. 5,10-Methylenetetrahydrofolate + NADP+ <=> 5,10-Methenyltetrahydrofolate + NADPH (R01220, EC 1.5.1.5). Catalysed by methylenetetrahydrofolate dehydrogenase (NADP+) / methenyltetrahydrofolate cyclohydrolase: H1R19_08420.
5,10-Methylenetetrahydrofolate <=> 5-Methyltetrahydrofolate. 5-Methyltetrahydrofolate + NAD+ <=> 5,10-Methylenetetrahydrofolate + NADH + H+ (R07168, EC 1.5.1.54). Catalysed by methylenetetrahydrofolate reductase (NADH): H1R19_14630.
Maleamate <=> Maleic acid. Maleic acid + Ammonia <=> Maleamate + H2O (R03540, EC 3.5.1.107). Catalysed by maleamate amidohydrolase: H1R19_19715.
Maleic acid <=> Fumarate (R01087, EC 5.2.1.1). Catalysed by maleate isomerase: H1R19_16425, H1R19_19500, H1R19_22855.
3-Oxopropanoate <=> Acetyl-CoA. 3-Oxopropanoate + CoA + NAD+ <=> Acetyl-CoA + CO2 + NADH + H+ (R00705, EC 1.2.1.18, 1.2.1.27). Catalysed by malonate-semialdehyde dehydrogenase (acetylating) / methylmalonate-semialdehyde dehydrogenase: H1R19_18510.
3-Oxopropanoate <=> Acetyl-CoA. 3-Oxopropanoate + CoA + NADP+ <=> Acetyl-CoA + CO2 + NADPH + H+ (R00706, EC 1.2.1.18). Catalysed by malonate-semialdehyde dehydrogenase (acetylating) / methylmalonate-semialdehyde dehydrogenase: H1R19_18510.
D-Fructose 6-phosphate <=> D-Fructose 1,6-bisphosphate. ATP + D-Fructose 6-phosphate <=> ADP + D-Fructose 1,6-bisphosphate (R00756, EC 2.7.1.11). Catalysed by ATP-dependent phosphofructokinase / diphosphate-dependent phosphofructokinase: H1R19_15730.
Ectoine <=> N(alpha)-Acetyl-L-2,4-diaminobutyrate. Ectoine + H2O <=> N(alpha)-Acetyl-L-2,4-diaminobutyrate (R09800, EC 3.5.4.44). Catalysed by ectoine hydrolase: H1R19_19420.
4-Isopropylbenzaldehyde <=> p-Cumate. 4-Isopropylbenzaldehyde + NAD+ + H2O <=> p-Cumate + NADH + H+ (R05235, EC 1.2.1.29). Catalysed by p-cumic aldehyde dehydrogenase: H1R19_19285.
3,4-Dihydroxyphthalate <=> 3,4-Dihydroxybenzoate. 3,4-Dihydroxyphthalate <=> 3,4-Dihydroxybenzoate + CO2 (R01634, EC 4.1.1.69). Catalysed by 3,4-dihydroxyphthalate decarboxylase: H1R19_01005.
Nitrite <=> Ammonia. Ammonia + 3 NADP+ + 2 H2O <=> Nitrite + 3 NADPH + 3 H+ (R00789, EC 1.7.1.4). Catalysed by nitrite reductase [NAD(P)H] small subunit: H1R19_06880; nitrite reductase [NAD(P)H] large subunit: H1R19_06875.
(Z)-But-2-ene-1,2,3-tricarboxylate <=> (2S,3R)-3-Hydroxybutane-1,2,3-tricarboxylate. (2S,3R)-3-Hydroxybutane-1,2,3-tricarboxylate <=> (Z)-But-2-ene-1,2,3-tricarboxylate + H2O (R04425, EC 4.2.1.99). Catalysed by aconitate hydratase A / 2-methylisocitrate dehydratase: H1R19_11565.
(S)-Malate <=> Oxaloacetate. (S)-Malate + Quinone <=> Oxaloacetate + Hydroquinone (R00361, EC 1.1.5.4). Catalysed by malate dehydrogenase (quinone): mqo (H1R19_10260).
Acetaldehyde <=> Acetate. Acetaldehyde + NAD+ + H2O <=> Acetate + NADH + H+ (R00710, EC 1.2.1.3). Catalysed by aldehyde dehydrogenase (NAD+): H1R19_00420, H1R19_02850, H1R19_03215, H1R19_04230, H1R19_06275, H1R19_06635, H1R19_07780, H1R19_18165, H1R19_18245, H1R19_19945, H1R19_21120.
Glycolate <=> Glyoxylate. Glycolate + Oxygen <=> Glyoxylate + Hydrogen peroxide (R00475, EC 1.1.3.15). Catalysed by glycolate dehydrogenase FAD-linked subunit: H1R19_20405.
Glycolate <=> Glyoxylate. Glycolate + Acceptor <=> Glyoxylate + Reduced acceptor (R00476, EC 1.1.99.14). Catalysed by glycolate dehydrogenase FAD-linked subunit: H1R19_20405.
Succinate <=> Succinyl-CoA. Succinyl-CoA + Acetate <=> Acetyl-CoA + Succinate (R10343, EC 2.8.3.18). Catalysed by succinyl-CoA:acetate CoA-transferase: H1R19_12595.
(S)-Malate <=> Glyoxylate. (S)-Malate + CoA <=> Acetyl-CoA + H2O + Glyoxylate (R00472, EC 2.3.3.9). Catalysed by malate synthase: H1R19_13275.
Pyruvate <=> Phosphoenolpyruvate. ATP + Pyruvate <=> ADP + Phosphoenolpyruvate (R00200, EC 2.7.1.40). Catalysed by pyruvate kinase: pyk (H1R19_14190), H1R19_15295.
Phosphoenolpyruvate <=> Enolpyruvoyl-2-diphospho-5'-guanosine. Phosphoenolpyruvate + GTP <=> Enolpyruvoyl-2-diphospho-5'-guanosine + Diphosphate (R12646, EC 2.7.7.105). Catalysed by 2-phospho-L-lactate/phosphoenolpyruvate guanylyltransferase: H1R19_15585.
Enolpyruvoyl-2-diphospho-5'-guanosine + 7,8-Didemethyl-8-hydroxy-5-deazariboflavin <=> Dehydro coenzyme F420-0. Enolpyruvoyl-2-diphospho-5'-guanosine + 7,8-Didemethyl-8-hydroxy-5-deazariboflavin <=> GMP + Dehydro coenzyme F420-0 (R12648, EC 2.7.8.28). Catalysed by LPPG:FO 2-phospho-L-lactate transferase: H1R19_16010.
Dehydro coenzyme F420-0 <=> Coenzyme F420-0. Coenzyme F420-0 + FMN <=> Dehydro coenzyme F420-0 + Reduced FMN (R12720, EC 1.3.8.17). Catalysed by dehydro coenzyme F420 reductase / coenzyme F420-0:L-glutamate ligase / coenzyme F420-1:gamma-L-glutamate ligase: H1R19_16015.
Pyruvate <=> Acetyl-CoA. Pyruvate + CoA + NAD+ <=> Acetyl-CoA + CO2 + NADH + H+ (R00209, EC 1.2.1.104). Catalysed by pyruvate dehydrogenase E1 component: aceE (H1R19_15095); dihydrolipoyl dehydrogenase: lpdA (H1R19_03160); pyruvate dehydrogenase E2 component (dihydrolipoyllysine-residue acetyltransferase): sucB (H1R19_14835).
Succinate semialdehyde <=> Succinate. Succinate semialdehyde + NAD+ + H2O <=> Succinate + NADH + H+ (R00713, EC 1.2.1.16). Catalysed by succinate-semialdehyde dehydrogenase / glutarate-semialdehyde dehydrogenase: H1R19_00635, H1R19_04645, H1R19_05005, H1R19_12990, H1R19_19415, H1R19_21170.
Succinate semialdehyde <=> Succinate. Succinate semialdehyde + NADP+ + H2O <=> Succinate + NADPH + H+ (R00714, EC 1.2.1.16, 1.2.1.79). Catalysed by succinate-semialdehyde dehydrogenase / glutarate-semialdehyde dehydrogenase: H1R19_00635, H1R19_04645, H1R19_05005, H1R19_12990, H1R19_19415, H1R19_21170.
(S)-3-Hydroxybutanoyl-CoA <=> Acetoacetyl-CoA. (S)-3-Hydroxybutanoyl-CoA + NADP+ <=> Acetoacetyl-CoA + NADPH + H+ (R01976, EC 1.1.1.157). Catalysed by 3-hydroxybutyryl-CoA dehydrogenase: H1R19_03290, H1R19_03675, H1R19_19385.
4-Methylcatechol <=> 3-Methyl-cis,cis-hexadienedioate. 4-Methylcatechol + Oxygen <=> 3-Methyl-cis,cis-hexadienedioate (R05299, EC 1.13.11.1). Catalysed by catechol 1,2-dioxygenase: catA.
Oxaloacetate <=> Phosphoenolpyruvate. GTP + Oxaloacetate <=> GDP + Phosphoenolpyruvate + CO2 (R00431, EC 4.1.1.32). Catalysed by phosphoenolpyruvate carboxykinase (GTP): H1R19_21270.
Oxaloacetate <=> Phosphoenolpyruvate. ITP + Oxaloacetate <=> IDP + Phosphoenolpyruvate + CO2 (R00726, EC 4.1.1.32). Catalysed by phosphoenolpyruvate carboxykinase (GTP): H1R19_21270.
Adipyl-CoA <=> 5-Carboxy-2-pentenoyl-CoA. Adipyl-CoA + FAD <=> 5-Carboxy-2-pentenoyl-CoA + FADH2 (R06943, EC 1.3.99.-). Catalysed by acyl-CoA dehydrogenase: H1R19_01450, H1R19_07385.
L-Glutamate <=> L-Glutamine. 2 L-Glutamate + NADP+ <=> L-Glutamine + 2-Oxoglutarate + NADPH + H+ (R00114, EC 1.4.1.13). Catalysed by glutamate synthase (NADPH) large chain: gltB; glutamate synthase (NADPH) small chain: H1R19_00595, H1R19_14195.
L-Glutamate <=> 2-Oxoglutarate. L-Glutamate + NAD+ + H2O <=> 2-Oxoglutarate + Ammonia + NADH + H+ (R00243, EC 1.4.1.2). Catalysed by glutamate dehydrogenase: H1R19_09715.
2-Oxoglutarate <=> Succinyl-CoA. 2-Oxoglutarate + CoA + NAD+ <=> Succinyl-CoA + CO2 + NADH + H+ (R08549, EC 1.2.1.105). Catalysed by dihydrolipoyl dehydrogenase: lpdA; multifunctional 2-oxoglutarate metabolism enzyme: H1R19_09155.
L-Glutamate <=> 4-Aminobutanoate. L-Glutamate <=> 4-Aminobutanoate + CO2 (R00261, EC 4.1.1.15). Catalysed by glutamate decarboxylase: H1R19_01815, H1R19_09700.
4-Aminobutanoate <=> Succinate semialdehyde. 4-Aminobutanoate + 2-Oxoglutarate <=> Succinate semialdehyde + L-Glutamate (R01648, EC 2.6.1.19). Catalysed by 4-aminobutyrate aminotransferase: H1R19_19405.
L-Glutamate <=> L-Glutamyl-tRNA(Glu). tRNA(Glu) + L-Glutamate + ATP <=> L-Glutamyl-tRNA(Glu) + Diphosphate + AMP (R05578, EC 6.1.1.17). Catalysed by glutamyl-tRNA synthetase: gluQRS (H1R19_01855), H1R19_15635.
L-Glutamyl-tRNA(Glu) <=> (S)-4-Amino-5-oxopentanoate. L-Glutamyl-tRNA(Glu) + NADPH + H+ <=> (S)-4-Amino-5-oxopentanoate + tRNA(Glu) + NADP+ (R04109, EC 1.2.1.70). Catalysed by glutamyl-tRNA reductase: H1R19_04490.
(S)-4-Amino-5-oxopentanoate <=> 5-Aminolevulinate. 5-Aminolevulinate <=> (S)-4-Amino-5-oxopentanoate (R02272, EC 5.4.3.8). Catalysed by glutamate-1-semialdehyde 2,1-aminomutase: hemL (H1R19_04655), H1R19_11000.
5-Aminolevulinate <=> Porphobilinogen. 2 5-Aminolevulinate <=> Porphobilinogen + 2 H2O (R00036, EC 4.2.1.24). Catalysed by porphobilinogen synthase: hemB (H1R19_04505).
Porphobilinogen <=> Hydroxymethylbilane. 4 Porphobilinogen + H2O <=> Hydroxymethylbilane + 4 Ammonia (R00084, EC 2.5.1.61). Catalysed by hydroxymethylbilane synthase: hemC (H1R19_04495).
Hydroxymethylbilane <=> Uroporphyrinogen III. Hydroxymethylbilane <=> Uroporphyrinogen III + H2O (R03165, EC 4.2.1.75). Catalysed by uroporphyrinogen-III synthase: H1R19_16885; uroporphyrinogen III methyltransferase / synthase: H1R19_04500.
Uroporphyrinogen III <=> Precorrin 2. 2 S-Adenosyl-L-methionine + Uroporphyrinogen III <=> 2 S-Adenosyl-L-homocysteine + Precorrin 2 (R03194, EC 2.1.1.107). Catalysed by uroporphyrin-III C-methyltransferase / precorrin-2 dehydrogenase / sirohydrochlorin ferrochelatase: cobA (H1R19_10305); uroporphyrinogen III methyltransferase / synthase: H1R19_04500.
Precorrin 2 <=> Sirohydrochlorin. Precorrin 2 + NAD+ <=> Sirohydrochlorin + NADH + H+ (R03947, EC 1.3.1.76). Catalysed by uroporphyrin-III C-methyltransferase / precorrin-2 dehydrogenase / sirohydrochlorin ferrochelatase: cobA.
Isocitrate <=> Glyoxylate. Isocitrate <=> Succinate + Glyoxylate (R00479, EC 4.1.3.1). Catalysed by isocitrate/methylisocitrate lyase: aceA (H1R19_03285).
3-Phospho-D-glycerate <=> 3-Phosphonooxypyruvate. 3-Phospho-D-glycerate + NAD+ <=> 3-Phosphonooxypyruvate + NADH + H+ (R01513, EC 1.1.1.95). Catalysed by D-3-phosphoglycerate dehydrogenase / 2-oxoglutarate reductase: H1R19_03225, H1R19_15660.
D-Fructose 6-phosphate <=> D-Fructose 1,6-bisphosphate. Diphosphate + D-Fructose 6-phosphate <=> Orthophosphate + D-Fructose 1,6-bisphosphate (R00764, EC 2.7.1.90). Catalysed by ATP-dependent phosphofructokinase / diphosphate-dependent phosphofructokinase: H1R19_15730.
